2702.185 (emmamglass/Gardnerella_Pangenome): Peptidoglycan biosynthesis
Organism: Gardnerella vaginalis
8 reactions and 13 genes.
The model file names no subsystems; reactions are grouped by the subsystem or pathway that their identifiers have in BiGG, VMH, KEGG or MetaCyc, so a group may be only a fragment of its pathway.
Identifiers like nio:NITINOP_1542 are KEGG genes, often of other species, which seem to stand in for this genome's matching genes.

reaction | equation | compartment | EC | gene rule | PMID
rxn06718_c: [Poly-N-Acetyl-D-Glucosaminyl-(1->4)-(N-Acetyl-D-Muramoylpentapeptide)]-Diphosphoundecaprenol:[N-Acetyl-D-Glucosaminyl-(1->4)-N-Acetyl-D-Muramoylpentapeptide]-Diphosphoundecaprenol Polysaccharidetransferase | Bactoprenyl diphosphate → Undecaprenyl-diphospho-N-acetylmuramoyl--N-acetylglucosamine-L-ala-D-glu-meso-2-6-diaminopimeloyl-D-ala-D-ala | cytosol | 2.4.1.129 | nio:NITINOP_1542 or slim:SCL_1514 or cpy:Cphy_1337 or gvh:HMPREF9231_0015 or ehl:EHLA_0696 or ksd:KS2013_2044 | -
rxn03408_c: Udp-N-Acetyl-D-Glucosamine:Undecaprenyl-Diphospho-N-Acetylmuramoyl-L-Alanyl-Gamma-D-Glutamyl-Meso-2,6-Diaminopimeloyl-D-Alanyl-D-Alanine 4-Beta-N-Acetylglucosaminlytransferase | Undecaprenyl-diphospho-N-acetylmuramoyl-L-alanyl-D-glutamyl-meso-2-6-diaminopimeloyl-D-alanyl-D-alanine + UDP-N-acetylglucosamine ⇌ Undecaprenyl-diphospho-N-acetylmuramoyl--N-acetylglucosamine-L-ala-D-glu-meso-2-6-diaminopimeloyl-D-ala-D-ala + UDP | cytosol | 2.4.1.227 | lxy:O159_16300 or gvh:HMPREF9231_1083 | -
rxn03140_c: Udp-N-Acetylmuramoyl-L-Alanyl-D-Glutamyl-L-Lysine:Alanyl-D-Alanine Ligase (Adp-Forming) | UDP-N-acetylmuramoyl-L-alanyl-D-glutamyl-L-lysine + ATP + Ala-Ala ⇌ UDP-N-acetylmuramoyl-L-alanyl-D-glutamyl-L-lysyl-D-alanyl-D-alanine + ADP + Phosphate + H+ | cytosol | 6.3.2.10 | gvg:HMPREF0421_20470 or kim:G3T16_04170 | -
rxn03901_c: Undecaprenyl-diphosphate phosphohydrolase | Bactoprenyl diphosphate + H2O → Phosphate + 2 H+ + Undecaprenylphosphate | cytosol | 3.6.1.27 | sgg:SGGBAA2069_c17470 | -
rxn03903_c: Udpmurac(Oyl-L-Ala-D-Gamma-Glu-L-Lys-D-Ala-D-Ala):Undecaprenyl-Phosphate Phospho-N-Acetylmuramoyl-Pentapeptide-Transferase | UDPMurAc(oyl-L-Ala-D-gamma-Glu-L-Lys-D-Ala-D-Ala) + Undecaprenylphosphate ⇌ MurAc(oyl-L-Ala-D-gamma-Glu-L-Lys-D-Ala-D-Ala)-diphospho- undecaprenol + UMP | cytosol | 2.7.8.13 | gvh:HMPREF9231_1086 | -
rxn03904_c: Udp-N-Acetylmuramoyl-L-Alanyl-Gamma-D-Glutamyl-Meso-2,6-Diaminopimeloyl-D-Alanyl-D-Alanine:Undecaprenyl-Phosphate Phospho-N-Acetylmuramoyl-Pentapeptide-Transferase | Undecaprenylphosphate + UDP-N-acetylmuramoyl-L-alanyl-D-glutamyl-6-carboxy-L-lysyl-D-alanyl- D-alanine ⇌ UMP + Undecaprenyl-diphospho-N-acetylmuramoyl-L-alanyl-D-glutamyl-meso-2-6-diaminopimeloyl-D-alanyl-D-alanine | cytosol | 2.7.8.13 | gvh:HMPREF9231_1086 | -
rxn03933_c: Udp-N-Acetyl-D-Glucosamine:N-Acetyl-Alpha-D-Muramyl(Oyl-L-Ala-Gamma-D-Glu-L-Lys-D-Ala-D-Ala)-Diphosphoundecaprenol 4-Beta-N-Acetylglucosaminlytransferase | MurAc(oyl-L-Ala-D-gamma-Glu-L-Lys-D-Ala-D-Ala)-diphospho- undecaprenol + UDP-N-acetylglucosamine ⇌ Undecaprenyl-diphospho-N-acetylmuramoyl-(N-acetylglucosamine)-L-alanyl-gamma-D-glutamyl-L-lysyl-D-alanyl-D-alanine + UDP | cytosol | 2.4.1.227 | lxy:O159_16300 or gvh:HMPREF9231_1083 | -
rxn13996_c: L-alanyl-tRNA:undecaprenyl-diphospho-N-acetylmuramoyl-(N-acetylglucosamine)-L-alanyl-gamma-D-glutamyl-L-lysyl-D-alanyl-D-alanine N6-alanyltransferase | L-Alanyl-tRNA + Undecaprenyl-diphospho-N-acetylmuramoyl-(N-acetylglucosamine)-L-alanyl-gamma-D-glutamyl-L-lysyl-D-alanyl-D-alanine ⇌ Undecaprenyl-diphospho-N-acetylmuramoyl-(N-acetylglucosamine)-L-alanyl-gamma-D-glutamyl-L-lysyl-(L-alanyl)-D-alanyl-D-alanine + tRNA(Ala) + H+ | cytosol | 2.3.2.10 | gvh:HMPREF9231_1109 | -

Genes: lxy:O159_16300, gvh:HMPREF9231_1083, nio:NITINOP_1542, slim:SCL_1514, cpy:Cphy_1337, gvh:HMPREF9231_0015, ehl:EHLA_0696, ksd:KS2013_2044, gvh:HMPREF9231_1109, gvg:HMPREF0421_20470, kim:G3T16_04170, sgg:SGGBAA2069_c17470, gvh:HMPREF9231_1086